A KEGG organism pathway
Organism: Pseudomonas putida GB-1 (Prokaryotes > Bacteria > other Gammaproteobacteria > Pseudomonas)
Projected from a reference pathway through KEGG orthologs, so not all of it need apply to this organism.

[Reaction sequence 1]
1. D-Fructose 6-phosphate <=> D-Mannose 6-phosphate. D-Mannose 6-phosphate <=> D-Fructose 6-phosphate (R00772, EC 5.3.1.8). Catalysed by mannose-1-phosphate guanylyltransferase / mannose-6-phosphate isomerase: PputGB1_4572.
2. D-Mannose 6-phosphate <=> D-Mannose 1-phosphate (R01818, EC 5.4.2.8). Catalysed by phosphomannomutase / phosphoglucomutase: PputGB1_5338.
3. D-Mannose 1-phosphate => GDP-mannose. GTP + D-Mannose 1-phosphate <=> Diphosphate + GDP-mannose (R00885, EC 2.7.7.13). Catalysed by mannose-1-phosphate guanylyltransferase / mannose-6-phosphate isomerase: PputGB1_4572.

[Further reactions]
D-Fructose 1,6-bisphosphate => D-Fructose 6-phosphate. D-Fructose 1,6-bisphosphate + H2O <=> D-Fructose 6-phosphate + Orthophosphate (R00762, EC 3.1.3.11). Catalysed by fructose-1,6-bisphosphatase I: PputGB1_5090.
D-Fructose 1,6-bisphosphate <=> D-Glyceraldehyde 3-phosphate. D-Fructose 1,6-bisphosphate <=> Glycerone phosphate + D-Glyceraldehyde 3-phosphate (R01068, EC 4.1.2.13). Catalysed by fructose-bisphosphate aldolase, class II: PputGB1_5009.
D-Glyceraldehyde 3-phosphate <=> Glycerone phosphate (R01015, EC 5.3.1.1). Catalysed by triosephosphate isomerase (TIM): PputGB1_4716.
D-Fructose 1-phosphate <=> Glycerone phosphate + D-Glyceraldehyde (R02568, EC 4.1.2.13). Catalysed by fructose-bisphosphate aldolase, class II: PputGB1_5009.
D-Fructose 1-phosphate => D-Fructose 1,6-bisphosphate. ATP + D-Fructose 1-phosphate <=> ADP + D-Fructose 1,6-bisphosphate (R13203, EC 2.7.1.56). Catalysed by 1-phosphofructokinase: PputGB1_0828.
D-Fructose => D-Fructose 1-phosphate. Protein N(pi)-phospho-L-histidine + D-Fructose <=> Protein histidine + D-Fructose 1-phosphate (R03232, EC 2.7.1.202). Catalysed by fructose PTS system EIIBC or EIIC component: PputGB1_0829.
GDP-mannose => GDP-D-mannuronate. GDP-mannose + H2O + 2 NAD+ <=> GDP-D-mannuronate + 2 NADH + 2 H+ (R00880, EC 1.1.1.132). Catalysed by GDP-mannose 6-dehydrogenase: PputGB1_4561.
GDP-D-mannuronate => (beta-D-Mannuronate)n. GDP-D-mannuronate + (beta-D-Mannuronate)n <=> (beta-D-Mannuronate)n + GDP (R08692, EC 2.4.1.33). Catalysed by mannuronan synthase: PputGB1_4562; mannuronan synthase: PputGB1_4563.
(beta-D-Mannuronate)n <=> (Alginate)n (R08693, EC 5.1.3.37). Catalysed by mannuronan 5-epimerase: PputGB1_4566.
(Alginate)n <=> Oligouronide with 4-deoxy-alpha-L-erythro-hex-4-enopyranuronosyl group (R03706, EC 4.2.2.3). Catalysed by poly(beta-D-mannuronate) lyase: PputGB1_4568.
2-Dehydro-3-deoxy-L-rhamnonate => 2,4-Diketo-3-deoxy-L-fuconate. 2-Dehydro-3-deoxy-L-rhamnonate + NAD+ <=> 2,4-Diketo-3-deoxy-L-fuconate + NADH + H+ (R11339, EC 1.1.1.401). Catalysed by 2-dehydro-3-deoxy-L-rhamnonate dehydrogenase (NAD+): PputGB1_2345.
L-Fuculose 1-phosphate => (S)-Lactaldehyde + Glycerone phosphate. L-Fuculose 1-phosphate <=> Glycerone phosphate + (S)-Lactaldehyde (R02262, EC 4.1.2.17). Catalysed by L-fuculose-phosphate aldolase: PputGB1_1569.
L-Fucose => L-Fucono-1,5-lactone. L-Fucose + NAD+ <=> L-Fucono-1,5-lactone + NADH + H+ (R08926, EC 1.1.1.122). Catalysed by D-threo-aldose 1-dehydrogenase: PputGB1_2031.
L-Fuconate => 2-Dehydro-3-deoxy-L-fuconate. L-Fuconate <=> 2-Dehydro-3-deoxy-L-fuconate + H2O (R03688, EC 4.2.1.68). Catalysed by L-fuconate dehydratase: PputGB1_2951.

Name of this pathway: Fructose and mannose metabolism - Pseudomonas putida GB-1
KEGG pathway ppg00051
Class: Metabolism > Carbohydrate metabolism

[Modules complete in this genome]
GDP-Man biosynthesis, Fru-6P => GDP-Man (M01000)
